4-hydroxybenzoate biosynthesis III (plants) in Blautia producta
Subsystem of YL58 (AGStecher/OMM12-Resource), a genome-scale metabolic model of Blautia producta. It holds 6 reactions and 1 gene.

reaction | equation | compartment | EC | gene rule | PMID
rxn01182_c0: 4-Coumarate:CoA ligase (AMP-forming) | ATP + CoA + 4-Coumarate -> PPi + H+ + AMP + 4-Coumaroyl-CoA | cytosol | 6.2.1.12 | QQQ94150_1 | -
rxn01427_c0: Caffeate:CoA ligase (AMP-forming) | ATP + CoA + Caffeate -> PPi + H+ + AMP + Caffeoyl-CoA | cytosol | 6.2.1.12 | QQQ94150_1 | -
rxn01571_c0: Ferulate:CoA ligase (AMP-forming) | ATP + CoA + Ferulate -> PPi + H+ + AMP + Feruloyl-CoA | cytosol | 6.2.1.34 | QQQ94150_1 | -
rxn01590_c0: Sinapate:CoA ligase (AMP-forming) | ATP + CoA + Sinapate -> PPi + H+ + AMP + Sinapoyl-CoA | cytosol | 6.2.1.12 | QQQ94150_1 | -
rxn01613_c0: trans-Cinnamate:CoA ligase (AMP-forming) | ATP + CoA + (E)-Cinnamate -> PPi + H+ + AMP + Cinnamoyl-CoA | cytosol | 6.2.1.12 | QQQ94150_1 | -
rxn04437_c0: 4-coumarate:CoA ligase (AMP-forming) | ATP + CoA + 5-Hydroxyferulate -> PPi + AMP + 5-Hydroxyferuloyl-CoA | cytosol | 6.2.1.12 | QQQ94150_1 | -